# Cyanoamino acid metabolism - Listeria monocytogenes NE dc2014
KEGG pathway lmok00460
Organism: Listeria monocytogenes NE dc2014 (Prokaryotes > Bacteria > Bacilli > Listeria)
The steps and any description are KEGG's general ones. This genome's genes are matched to them by orthology.
Class: Metabolism > Metabolism of other amino acids

## Reactions
L-Asparagine => L-Aspartate. L-Asparagine + H2O <=> L-Aspartate + Ammonia (R00485, EC 3.5.1.1). Catalysed by L-asparaginase: CQ02_10055.
Dhurrin => (S)-4-Hydroxymandelonitrile. Dhurrin + H2O <=> (S)-4-Hydroxymandelonitrile + beta-D-Glucose (R10035, EC 3.2.1.21). Catalysed by beta-glucosidase: CQ02_08980, CQ02_14245; beta-glucosidase: CQ02_02020.
Glycine <=> L-Serine. 5,10-Methylenetetrahydrofolate + Glycine + H2O <=> Tetrahydrofolate + L-Serine (R00945, EC 2.1.2.1). Catalysed by glycine hydroxymethyltransferase: CQ02_12890.
Prunasin => Mandelonitrile. Prunasin + H2O <=> Mandelonitrile + D-Glucose (R02558, EC 3.2.1.21). Catalysed by beta-glucosidase: CQ02_08980, CQ02_14245; beta-glucosidase: CQ02_02020.
Amygdalin => Prunasin. Prunasin + D-Glucose <=> Amygdalin + H2O (R02985, EC 3.2.1.21). Catalysed by beta-glucosidase: CQ02_08980, CQ02_14245; beta-glucosidase: CQ02_02020.
Lotaustralin => (2R)-2-Hydroxy-2-methylbutanenitrile. Lotaustralin + H2O <=> (2R)-2-Hydroxy-2-methylbutanenitrile + beta-D-Glucose (R10039, EC 3.2.1.21). Catalysed by beta-glucosidase: CQ02_08980, CQ02_14245; beta-glucosidase: CQ02_02020.
Linamarin => Acetone cyanohydrin. Linamarin + H2O <=> Acetone cyanohydrin + beta-D-Glucose (R10040, EC 3.2.1.21). Catalysed by beta-glucosidase: CQ02_08980, CQ02_14245; beta-glucosidase: CQ02_02020.
